# Metabolic pathways - Pleurocapsa sp. PCC 7327 (part 3 of 7)
KEGG pathway plp01100
Organism: Pleurocapsa sp. PCC 7327 (Prokaryotes > Bacteria > Cyanobacteriota > Pleurocapsa)
Derived from the reference map by orthology, which does not show that the pathway is active here.

## Pyruvate oxidation, pyruvate => acetyl-CoA (module M00307, complete in this genome)
Step 2: 2-(alpha-Hydroxyethyl)thiamine diphosphate + Enzyme N6-(lipoyl)lysine <=> [Dihydrolipoyllysine-residue acetyltransferase] S-acetyldihydrolipoyllysine + Thiamin diphosphate (R03270, EC 1.2.4.1). Catalysed by pyruvate dehydrogenase E1 component subunit alpha: Ple7327_3185; pyruvate dehydrogenase E1 component subunit beta: Ple7327_0090.
Step 3: [Dihydrolipoyllysine-residue acetyltransferase] S-acetyldihydrolipoyllysine => Acetyl-CoA + Enzyme N6-(dihydrolipoyl)lysine. Acetyl-CoA + Enzyme N6-(dihydrolipoyl)lysine <=> CoA + [Dihydrolipoyllysine-residue acetyltransferase] S-acetyldihydrolipoyllysine (R02569, EC 2.3.1.12). Catalysed by pyruvate dehydrogenase E2 component (dihydrolipoyllysine-residue acetyltransferase): Ple7327_3112.
- Alternative to steps 1-3: Pyruvate <=> Acetyl-CoA. Pyruvate + CoA + NAD+ <=> Acetyl-CoA + CO2 + NADH + H+ (R00209, EC 1.2.1.104). Catalysed by pyruvate dehydrogenase E1 component subunit alpha: Ple7327_3185; pyruvate dehydrogenase E1 component subunit beta: Ple7327_0090; dihydrolipoyl dehydrogenase: Ple7327_1260; pyruvate dehydrogenase E2 component (dihydrolipoyllysine-residue acetyltransferase): Ple7327_3112. Alternatively: 2 Reduced ferredoxin + Acetyl-CoA + CO2 + 2 H+ <=> 2 Oxidized ferredoxin + Pyruvate + CoA (R01196, EC 1.2.7.1). Catalysed by pyruvate-ferredoxin/flavodoxin oxidoreductase: Ple7327_2008. Alternatively: Pyruvate + CoA + Oxidized flavodoxin <=> Acetyl-CoA + CO2 + Reduced flavodoxin (R10866, EC 1.2.8.1). Catalysed by pyruvate-ferredoxin/flavodoxin oxidoreductase: Ple7327_2008.
Step 4: Enzyme N6-(dihydrolipoyl)lysine <=> Enzyme N6-(lipoyl)lysine. Enzyme N6-(dihydrolipoyl)lysine + NAD+ <=> Enzyme N6-(lipoyl)lysine + NADH + H+ (R07618, EC 1.8.1.4). Catalysed by dihydrolipoyl dehydrogenase: Ple7327_1260.

## dTDP-L-Rha biosynthesis, Glc-1P => dTDP-L-Rha (module M00793, complete in this genome)
Step 1: D-Glucose 1-phosphate <=> dTDP-glucose. dTTP + D-Glucose 1-phosphate <=> Diphosphate + dTDP-glucose (R02328, EC 2.7.7.24). Catalysed by glucose-1-phosphate thymidylyltransferase: Ple7327_2028.
Step 2: dTDP-glucose <=> dTDP-4-oxo-6-deoxy-D-glucose. dTDP-glucose <=> dTDP-4-oxo-6-deoxy-D-glucose + H2O (R06513, EC 4.2.1.46). Catalysed by dTDP-glucose 4,6-dehydratase: Ple7327_2030.
Step 3: dTDP-4-oxo-6-deoxy-D-glucose <=> dTDP-4-dehydro-beta-L-rhamnose (R06514, EC 5.1.3.13). Catalysed by dTDP-4-dehydrorhamnose 3,5-epimerase: Ple7327_2025.
Step 4: dTDP-4-dehydro-beta-L-rhamnose <=> dTDP-L-rhamnose. dTDP-L-rhamnose + NADP+ <=> dTDP-4-dehydro-beta-L-rhamnose + NADPH + H+ (R02777, EC 1.1.1.133). Catalysed by dTDP-4-dehydrorhamnose reductase: Ple7327_1124, Ple7327_2026.

## Lipoic acid biosynthesis, plants and bacteria, octanoyl-ACP => dihydrolipoyl-E2/H (module M00881, complete in this genome)
Step 1: Octanoyl-[acp] <=> [Lipoyl-carrier protein E2]-N6-octanoyl-L-lysine. Octanoyl-[acp] + Lipoyl-carrier protein E2 <=> [Lipoyl-carrier protein E2]-N6-octanoyl-L-lysine + Acyl-carrier protein (R12427, EC 2.3.1.181). Catalysed by lipoyl(octanoyl) transferase: Ple7327_0639.
Step 2: [Lipoyl-carrier protein E2]-N6-octanoyl-L-lysine <=> Enzyme N6-(dihydrolipoyl)lysine. [Lipoyl-carrier protein E2]-N6-octanoyl-L-lysine + [Fe-S] cluster scaffold protein carrying a [4Fe-4S]2+ cluster + 2 S-Adenosyl-L-methionine + 2 Reduced [2Fe-2S] ferredoxin + 8 H+ <=> Enzyme N6-(dihydrolipoyl)lysine + [Fe-S] cluster scaffold protein + 2 Hydrogen sulfide + 4 Fe2+ + 2 L-Methionine + 2 5'-Deoxyadenosine + 2 Oxidized [2Fe-2S] ferredoxin (R12423, EC 2.8.1.8). Catalysed by lipoyl synthase: Ple7327_0626, Ple7327_3248.
Step 3: From the substrate of step 1: Octanoyl-[acp] <=> [Glycine cleavage system H]-N6-octanoyl-L-lysine. Octanoyl-[acp] + Glycine cleavage system H <=> [Glycine cleavage system H]-N6-octanoyl-L-lysine + Acyl-carrier protein (R12428, EC 2.3.1.181). Catalysed by lipoyl(octanoyl) transferase: Ple7327_0639.
Step 4: [Glycine cleavage system H]-N6-octanoyl-L-lysine <=> Dihydrolipoylprotein. [Glycine cleavage system H]-N6-octanoyl-L-lysine + [Fe-S] cluster scaffold protein carrying a [4Fe-4S]2+ cluster + 2 S-Adenosyl-L-methionine + 2 Reduced [2Fe-2S] ferredoxin + 8 H+ <=> Dihydrolipoylprotein + [Fe-S] cluster scaffold protein + 2 Hydrogen sulfide + 4 Fe2+ + 2 L-Methionine + 2 5'-Deoxyadenosine + 2 Oxidized [2Fe-2S] ferredoxin (R12424, EC 2.8.1.8). Catalysed by lipoyl synthase: Ple7327_0626, Ple7327_3248.

## Zeaxanthin biosynthesis, lycopene => beta-carotene => zeaxanthin (module M01045, complete in this genome)
Step 1: Lycopene <=> gamma-Carotene (R05341, EC 5.5.1.19). Catalysed by lycopene cyclase CruA: Ple7327_3427; lycopene cyclase CruP: Ple7327_0794.
Step 2: gamma-Carotene <=> beta-Carotene (R03824, EC 5.5.1.19). Catalysed by lycopene cyclase CruA: Ple7327_3427; lycopene cyclase CruP: Ple7327_0794.
Step 3: beta-Carotene => beta-Cryptoxanthin. beta-Carotene + 2 Reduced ferredoxin + H+ + Oxygen <=> beta-Cryptoxanthin + 2 Oxidized ferredoxin + H2O (R07558, EC 1.14.13.-). Catalysed by beta-carotene hydroxylase: Ple7327_3175.
Step 4: beta-Cryptoxanthin => Zeaxanthin. beta-Cryptoxanthin + 2 Reduced ferredoxin + H+ + Oxygen <=> Zeaxanthin + 2 Oxidized ferredoxin + H2O (R07559, EC 1.14.13.-). Catalysed by beta-carotene hydroxylase: Ple7327_3175.

## C10-C20 isoprenoid biosynthesis, bacteria (module M00364, complete in this genome)
Step 1: Dimethylallyl diphosphate + Isopentenyl diphosphate <=> Geranyl diphosphate. Dimethylallyl diphosphate + Isopentenyl diphosphate <=> Diphosphate + Geranyl diphosphate (R01658, EC 2.5.1.1). Catalysed by geranylgeranyl diphosphate synthase, type II: Ple7327_2939.
Step 2: Geranyl diphosphate + Isopentenyl diphosphate <=> trans,trans-Farnesyl diphosphate. Geranyl diphosphate + Isopentenyl diphosphate <=> Diphosphate + trans,trans-Farnesyl diphosphate (R02003, EC 2.5.1.10). Catalysed by geranylgeranyl diphosphate synthase, type II: Ple7327_2939.
Step 3: trans,trans-Farnesyl diphosphate + Isopentenyl diphosphate <=> Geranylgeranyl diphosphate. trans,trans-Farnesyl diphosphate + Isopentenyl diphosphate <=> Diphosphate + Geranylgeranyl diphosphate (R02061, EC 2.5.1.29). Catalysed by geranylgeranyl diphosphate synthase, type II: Ple7327_2939.

## Proline biosynthesis, glutamate => proline (module M00015, complete in this genome)
Step 1: L-Glutamate <=> L-Glutamyl 5-phosphate. ATP + L-Glutamate <=> ADP + L-Glutamyl 5-phosphate (R00239, EC 2.7.2.11). Catalysed by glutamate 5-kinase: Ple7327_2460.
Step 2: L-Glutamyl 5-phosphate <=> L-Glutamate 5-semialdehyde. L-Glutamate 5-semialdehyde + Orthophosphate + NADP+ <=> L-Glutamyl 5-phosphate + NADPH + H+ (R03313, EC 1.2.1.41). Catalysed by glutamate-5-semialdehyde dehydrogenase: Ple7327_0884, Ple7327_3978.
Step 3: L-Glutamate 5-semialdehyde <=> (S)-1-Pyrroline-5-carboxylate. L-Glutamate 5-semialdehyde <=> (S)-1-Pyrroline-5-carboxylate + H2O (R03314). Non-enzymatic.
Step 4: (S)-1-Pyrroline-5-carboxylate <=> L-Proline. L-Proline + NADP+ <=> (S)-1-Pyrroline-5-carboxylate + NADPH + H+ (R01251, EC 1.5.1.2). Catalysed by pyrroline-5-carboxylate reductase: Ple7327_1239.

## Glycogen biosynthesis, glucose-1P => glycogen/starch (module M00854, complete in this genome)
Step 1: D-Glucose 1-phosphate <=> UDP-glucose. Reaction R00289. No gene is listed for this step.
Step 2: UDP-glucose <=> Amylose. Reaction R00292. No gene is listed for this step.
Step 3: From the substrate of step 1: D-Glucose 1-phosphate <=> ADP-glucose. ATP + D-Glucose 1-phosphate <=> Diphosphate + ADP-glucose (R00948, EC 2.7.7.27). Catalysed by glucose-1-phosphate adenylyltransferase: Ple7327_3246.
Step 4: ADP-glucose <=> Amylose. ADP-glucose + Amylose <=> ADP + Amylose (R02421, EC 2.4.1.21). Catalysed by starch synthase: Ple7327_2954, Ple7327_3078.
Step 5: Amylose <=> Starch (R02110, EC 2.4.1.18). Catalysed by 1,4-alpha-glucan branching enzyme: Ple7327_0211, Ple7327_2568; 1,4-alpha-glucan branching enzyme: Ple7327_3901.

## Cysteine biosynthesis, serine => cysteine (module M00021, complete in this genome)
Step 1: L-Serine <=> O-Acetyl-L-serine. L-Serine + Acetyl-CoA <=> O-Acetyl-L-serine + CoA (R00586, EC 2.3.1.30). Catalysed by serine O-acetyltransferase: Ple7327_3093, Ple7327_3522.
Step 2: O-Acetyl-L-serine + Hydrogen sulfide <=> L-Cysteine. O-Acetyl-L-serine + Hydrogen sulfide <=> L-Cysteine + Acetate (R00897, EC 2.5.1.47). Catalysed by cysteine synthase: Ple7327_1840, Ple7327_3546.

## Assimilatory nitrate reduction, nitrate => ammonia (module M00531, complete in this genome)
Step 1: Nitrate <=> Nitrite. Nitrite + H2O + 2 Oxidized ferredoxin <=> Nitrate + 2 Reduced ferredoxin (R00791, EC 1.7.7.2). Catalysed by ferredoxin-nitrate reductase: Ple7327_3842.
Step 2: Nitrite <=> Ammonia. Ammonia + 2 H2O + 6 Oxidized ferredoxin <=> Nitrite + 6 Reduced ferredoxin + 6 H+ (R00790, EC 1.7.7.1). Catalysed by ferredoxin-nitrite reductase: Ple7327_1240.

## Proline degradation, proline => glutamate (module M00970, complete in this genome)
Step 1: L-Proline <=> (S)-1-Pyrroline-5-carboxylate. L-Proline + Quinone <=> (S)-1-Pyrroline-5-carboxylate + Hydroquinone (R01253, EC 1.5.5.2). Catalysed by RHH-type transcriptional regulator, proline utilization regulon repressor / proline dehydrogenase / delta 1-pyrroline-5-carboxylate dehydrogenase: Ple7327_2699.
Step 2: (S)-1-Pyrroline-5-carboxylate <=> L-Glutamate 5-semialdehyde. L-Glutamate 5-semialdehyde <=> (S)-1-Pyrroline-5-carboxylate + H2O (R03314). Non-enzymatic.
Step 3: L-Glutamate 5-semialdehyde <=> L-Glutamate. L-Glutamate 5-semialdehyde + NADP+ + H2O <=> L-Glutamate + NADPH + H+ (R13148, EC 1.2.1.88). Catalysed by RHH-type transcriptional regulator, proline utilization regulon repressor / proline dehydrogenase / delta 1-pyrroline-5-carboxylate dehydrogenase: Ple7327_2699.

## beta-Oxidation (module M00087, partly present)
Step 1: Palmitoyl-CoA <=> trans-Hexadec-2-enoyl-CoA. Palmitoyl-CoA + FAD <=> trans-Hexadec-2-enoyl-CoA + FADH2 (R01279, EC 1.3.99.-). Catalysed by acyl-CoA dehydrogenase: Ple7327_3125.
Step 2: trans-Hexadec-2-enoyl-CoA <=> (S)-3-Hydroxyhexadecanoyl-CoA. Reaction R04738. No gene is listed for this step.
Step 3: (S)-3-Hydroxyhexadecanoyl-CoA <=> 3-Oxopalmitoyl-CoA. (S)-3-Hydroxyhexadecanoyl-CoA + NAD+ <=> 3-Oxopalmitoyl-CoA + NADH + H+ (R04737, EC 1.1.1.35). Catalysed by 3-hydroxyacyl-CoA dehydrogenase: Ple7327_3128.
Step 4: 3-Oxopalmitoyl-CoA <=> Tetradecanoyl-CoA + Acetyl-CoA. Tetradecanoyl-CoA + Acetyl-CoA <=> CoA + 3-Oxopalmitoyl-CoA (R03991, EC 2.3.1.16). Catalysed by acetyl-CoA acyltransferase: Ple7327_3127.
Step 5: Tetradecanoyl-CoA <=> trans-Tetradec-2-enoyl-CoA. Tetradecanoyl-CoA + FAD <=> trans-Tetradec-2-enoyl-CoA + FADH2 (R03990, EC 1.3.99.-). Catalysed by acyl-CoA dehydrogenase: Ple7327_3125.
Step 6: trans-Tetradec-2-enoyl-CoA <=> (S)-3-Hydroxytetradecanoyl-CoA. Reaction R04740. No gene is listed for this step.
Step 7: (S)-3-Hydroxytetradecanoyl-CoA <=> 3-Oxotetradecanoyl-CoA. (S)-3-Hydroxytetradecanoyl-CoA + NAD+ <=> 3-Oxotetradecanoyl-CoA + NADH (R04739, EC 1.1.1.35). Catalysed by 3-hydroxyacyl-CoA dehydrogenase: Ple7327_3128.
Step 8: 3-Oxotetradecanoyl-CoA <=> Lauroyl-CoA + Acetyl-CoA. Lauroyl-CoA + Acetyl-CoA <=> CoA + 3-Oxotetradecanoyl-CoA (R03858, EC 2.3.1.16). Catalysed by acetyl-CoA acyltransferase: Ple7327_3127.
Step 9: Lauroyl-CoA <=> 2-trans-Dodecenoyl-CoA. Lauroyl-CoA + FAD <=> 2-trans-Dodecenoyl-CoA + FADH2 (R03857, EC 1.3.99.-). Catalysed by acyl-CoA dehydrogenase: Ple7327_3125.
Step 10: 2-trans-Dodecenoyl-CoA <=> (S)-3-Hydroxydodecanoyl-CoA. Reaction R04170. No gene is listed for this step.
Step 11: (S)-3-Hydroxydodecanoyl-CoA <=> 3-Oxododecanoyl-CoA. (S)-3-Hydroxydodecanoyl-CoA + NAD+ <=> 3-Oxododecanoyl-CoA + NADH + H+ (R04741, EC 1.1.1.35). Catalysed by 3-hydroxyacyl-CoA dehydrogenase: Ple7327_3128.
Step 12: 3-Oxododecanoyl-CoA <=> Decanoyl-CoA + Acetyl-CoA. Decanoyl-CoA + Acetyl-CoA <=> CoA + 3-Oxododecanoyl-CoA (R04742, EC 2.3.1.16). Catalysed by acetyl-CoA acyltransferase: Ple7327_3127.
Step 13: Decanoyl-CoA <=> trans-Dec-2-enoyl-CoA. Decanoyl-CoA + FAD <=> trans-Dec-2-enoyl-CoA + FADH2 (R04754, EC 1.3.99.-). Catalysed by acyl-CoA dehydrogenase: Ple7327_3125.
Step 14: trans-Dec-2-enoyl-CoA <=> (S)-Hydroxydecanoyl-CoA. Reaction R04744. No gene is listed for this step.
Step 15: (S)-Hydroxydecanoyl-CoA <=> 3-Oxodecanoyl-CoA. (S)-Hydroxydecanoyl-CoA + NAD+ <=> 3-Oxodecanoyl-CoA + NADH + H+ (R04743, EC 1.1.1.35). Catalysed by 3-hydroxyacyl-CoA dehydrogenase: Ple7327_3128.
Step 16: 3-Oxodecanoyl-CoA <=> Octanoyl-CoA + Acetyl-CoA. Octanoyl-CoA + Acetyl-CoA <=> CoA + 3-Oxodecanoyl-CoA (R03778, EC 2.3.1.16). Catalysed by acetyl-CoA acyltransferase: Ple7327_3127.
Step 17: Octanoyl-CoA <=> trans-Oct-2-enoyl-CoA. Octanoyl-CoA + FAD <=> trans-Oct-2-enoyl-CoA + FADH2 (R03777, EC 1.3.99.-). Catalysed by acyl-CoA dehydrogenase: Ple7327_3125.
Step 18: trans-Oct-2-enoyl-CoA <=> (S)-3-Hydroxyoctanoyl-CoA. Reaction R04746. No gene is listed for this step.
Step 19: (S)-3-Hydroxyoctanoyl-CoA <=> 3-Oxooctanoyl-CoA. (S)-3-Hydroxyoctanoyl-CoA + NAD+ <=> 3-Oxooctanoyl-CoA + NADH + H+ (R04745, EC 1.1.1.35). Catalysed by 3-hydroxyacyl-CoA dehydrogenase: Ple7327_3128.
Step 20: 3-Oxooctanoyl-CoA <=> Hexanoyl-CoA + Acetyl-CoA. Hexanoyl-CoA + Acetyl-CoA <=> CoA + 3-Oxooctanoyl-CoA (R04747, EC 2.3.1.16). Catalysed by acetyl-CoA acyltransferase: Ple7327_3127.
Step 21: Hexanoyl-CoA <=> trans-Hex-2-enoyl-CoA. Hexanoyl-CoA + FAD <=> trans-Hex-2-enoyl-CoA + FADH2 (R04751, EC 1.3.99.-). Catalysed by acyl-CoA dehydrogenase: Ple7327_3125.
Step 22: trans-Hex-2-enoyl-CoA <=> (S)-Hydroxyhexanoyl-CoA. Reaction R04749. No gene is listed for this step.
Step 23: (S)-Hydroxyhexanoyl-CoA <=> 3-Oxohexanoyl-CoA. (S)-Hydroxyhexanoyl-CoA + NAD+ <=> 3-Oxohexanoyl-CoA + NADH + H+ (R04748, EC 1.1.1.35). Catalysed by 3-hydroxyacyl-CoA dehydrogenase: Ple7327_3128.
Step 24: 3-Oxohexanoyl-CoA <=> Butanoyl-CoA + Acetyl-CoA. Acetyl-CoA + Butanoyl-CoA <=> CoA + 3-Oxohexanoyl-CoA (R01177, EC 2.3.1.16, 2.3.1.9). Catalysed by acetyl-CoA C-acetyltransferase: Ple7327_4011; acetyl-CoA acyltransferase: Ple7327_3127.
Step 25: Butanoyl-CoA <=> Crotonoyl-CoA. Butanoyl-CoA + FAD <=> FADH2 + Crotonoyl-CoA (R01175, EC 1.3.99.-). Catalysed by acyl-CoA dehydrogenase: Ple7327_3125.
Step 26: Crotonoyl-CoA <=> (S)-3-Hydroxybutanoyl-CoA. Reaction R03026. No gene is listed for this step.
Step 27: (S)-3-Hydroxybutanoyl-CoA <=> Acetoacetyl-CoA. (S)-3-Hydroxybutanoyl-CoA + NAD+ <=> Acetoacetyl-CoA + NADH + H+ (R01975, EC 1.1.1.35). Catalysed by 3-hydroxyacyl-CoA dehydrogenase: Ple7327_3128.
Step 28: Acetoacetyl-CoA <=> Acetyl-CoA. 2 Acetyl-CoA <=> CoA + Acetoacetyl-CoA (R00238, EC 2.3.1.16, 2.3.1.9). Catalysed by acetyl-CoA C-acetyltransferase: Ple7327_4011; acetyl-CoA acyltransferase: Ple7327_3127.

## Citrate cycle (TCA cycle, Krebs cycle) (module M00009, partly present)
Step 1: Acetyl-CoA + Oxaloacetate <=> Citrate. Reaction R00351 (Ple7327_3291), as in step 1 of module M00010.
Step 2: Citrate <=> Isocitrate. Reaction R01325 (Ple7327_1646), as in step 2 of module M00010. Then: Reaction R01900 (Ple7327_1646), as in step 2 of module M00010. Alternatively: Reaction R01324 (Ple7327_1646), as in step 2 of module M00010.
Step 3: Isocitrate <=> 2-Oxoglutarate. Reaction R01899 (Ple7327_3076), as in step 3 of module M00010. Then: Reaction R00268 (Ple7327_3076), as in step 3 of module M00010. Alternatively: Reaction R00267 (Ple7327_3076), as in step 3 of module M00010.
Step 4: 2-Oxoglutarate + Enzyme N6-(lipoyl)lysine => [Dihydrolipoyllysine-residue succinyltransferase] S-succinyldihydrolipoyllysine. Reaction R00621 then R03316 or R01700. No gene is listed for this step.
Step 5: [Dihydrolipoyllysine-residue succinyltransferase] S-succinyldihydrolipoyllysine => Succinyl-CoA + Enzyme N6-(dihydrolipoyl)lysine. Reaction R02570. No gene is listed for this step.
Step 6: Enzyme N6-(dihydrolipoyl)lysine <=> Enzyme N6-(lipoyl)lysine. Reaction R07618 (Ple7327_1260), as in step 4 of module M00307.
Step 7: Succinyl-CoA <=> Succinate. ATP + Succinate + CoA <=> ADP + Orthophosphate + Succinyl-CoA (R00405, EC 6.2.1.5). Catalysed by succinyl-CoA synthetase alpha subunit: Ple7327_0602; succinyl-CoA synthetase beta subunit: Ple7327_0603.
Step 8: Succinate <=> Fumarate. Quinone + Succinate <=> Hydroquinone + Fumarate (R02164, EC 1.3.5.1). Catalysed by succinate dehydrogenase flavoprotein subunit: Ple7327_4246; succinate dehydrogenase iron-sulfur subunit: Ple7327_4517; succinate dehydrogenase cytochrome b subunit: Ple7327_1820.
Step 9: Fumarate <=> (S)-Malate. (S)-Malate <=> Fumarate + H2O (R01082, EC 4.2.1.2). Catalysed by fumarate hydratase, class II: Ple7327_2279.
Step 10: (S)-Malate <=> Oxaloacetate. Reaction R00342 (Ple7327_1935), as in step 6 of module M00012.

## Cobalamin biosynthesis, anaerobic, uroporphyrinogen III => sirohydrochlorin => cobyrinate a,c-diamide (module M00924, partly present)
Step 1: Uroporphyrinogen III <=> Precorrin 2. 2 S-Adenosyl-L-methionine + Uroporphyrinogen III <=> 2 S-Adenosyl-L-homocysteine + Precorrin 2 (R03194, EC 2.1.1.107). Catalysed by uroporphyrin-III C-methyltransferase: Ple7327_1703, Ple7327_4636; uroporphyrinogen III methyltransferase / synthase: Ple7327_3598.
Step 2: Precorrin 2 <=> Sirohydrochlorin. Reaction R03947. No gene is listed for this step.
Step 3: Sirohydrochlorin <=> Cobalt-sirohydrochlorin. Sirohydrochlorin + Cobalt ion <=> Cobalt-sirohydrochlorin + 2 H+ (R05807, EC 4.99.1.3). Catalysed by sirohydrochlorin cobaltochelatase: Ple7327_1702, Ple7327_2570.
Step 4: Cobalt-sirohydrochlorin <=> Cobalt-factor III. Cobalt-sirohydrochlorin + S-Adenosyl-L-methionine <=> Cobalt-factor III + S-Adenosyl-L-homocysteine (R05808, EC 2.1.1.151). Catalysed by precorrin-2/cobalt-factor-2 C20-methyltransferase: Ple7327_2113.
Step 5: Cobalt-factor III <=> Cobalt-precorrin 4. S-Adenosyl-L-methionine + Cobalt-factor III + Reduced acceptor <=> S-Adenosyl-L-homocysteine + Cobalt-precorrin 4 + Acceptor (R11580, EC 2.1.1.272). Catalysed by cobalt-precorrin 5A hydrolase / cobalt-factor III methyltransferase / precorrin-3B C17-methyltransferase: Ple7327_1951.
Step 6: Cobalt-precorrin 4 <=> Cobalt-precorrin 5A. Cobalt-precorrin 4 + S-Adenosyl-L-methionine <=> Cobalt-precorrin 5A + S-Adenosyl-L-homocysteine (R05810, EC 2.1.1.271). Catalysed by precorrin-4/cobalt-precorrin-4 C11-methyltransferase: Ple7327_0895.
Step 7: Cobalt-precorrin 5A <=> Cobalt-precorrin 5B. Cobalt-precorrin 5A + H2O <=> Cobalt-precorrin 5B + Acetaldehyde (R07772, EC 3.7.1.12). Catalysed by cobalt-precorrin 5A hydrolase / cobalt-factor III methyltransferase / precorrin-3B C17-methyltransferase: Ple7327_1951.
Step 8: Cobalt-precorrin 5B <=> Cobalt-precorrin 6. Cobalt-precorrin 5B + S-Adenosyl-L-methionine <=> Cobalt-precorrin 6 + S-Adenosyl-L-homocysteine (R07773, EC 2.1.1.195). Catalysed by cobalt-precorrin-5B (C1)-methyltransferase: Ple7327_3655.
Step 9: Cobalt-precorrin 6 <=> Cobalt-dihydro-precorrin 6. Cobalt-precorrin 6 + NADH + H+ <=> Cobalt-dihydro-precorrin 6 + NAD+ (R05812, EC 1.3.1.106). Catalysed by precorrin-6A/cobalt-precorrin-6A reductase: Ple7327_2089.
Step 10: Cobalt-dihydro-precorrin 6 <=> Cobalt-precorrin 7. Cobalt-dihydro-precorrin 6 + S-Adenosyl-L-methionine <=> Cobalt-precorrin 7 + S-Adenosyl-L-homocysteine + CO2 (R07774, EC 2.1.1.196). Catalysed by precorrin-6B C5,15-methyltransferase / cobalt-precorrin-6B C5,C15-methyltransferase: Ple7327_1119; cobalt-precorrin-6B (C15)-methyltransferase: Ple7327_2211.
Step 11: Cobalt-precorrin 7 <=> Cobalt-precorrin 8. Cobalt-precorrin 7 + S-Adenosyl-L-methionine <=> Cobalt-precorrin 8 + S-Adenosyl-L-homocysteine (R07775, EC 2.1.1.289). Catalysed by precorrin-6B C5,15-methyltransferase / cobalt-precorrin-6B C5,C15-methyltransferase: Ple7327_1119.
Step 12: Cobalt-precorrin 8 <=> Cobyrinate (R05814, EC 5.4.99.60). Catalysed by precorrin-8X/cobalt-precorrin-8 methylmutase: Ple7327_0785, Ple7327_1118.
Step 13: Cobyrinate <=> Cob(II)yrinate a,c diamide. Cobyrinate + 2 L-Glutamine + 2 ATP + 2 H2O <=> Cob(II)yrinate a,c diamide + 2 L-Glutamate + 2 ADP + 2 Orthophosphate (R05815, EC 6.3.5.11). Catalysed by cobyrinic acid a,c-diamide synthase: Ple7327_0087.

## Reductive citrate cycle (Arnon-Buchanan cycle) (module M00173, partly present)
Step 1: Acetyl-CoA <=> Pyruvate. Reaction R01196 (Ple7327_2008), as in the alternative to steps 1-3 of module M00307. Alternatively: Reaction R10866 (Ple7327_2008), as in the alternative to steps 1-3 of module M00307.
Step 2: Pyruvate <=> Phosphoenolpyruvate. ATP + Pyruvate + H2O <=> AMP + Phosphoenolpyruvate + Orthophosphate (R00199, EC 2.7.9.2). Catalysed by pyruvate, water dikinase: Ple7327_0485, Ple7327_0870, Ple7327_1985, Ple7327_2004.
Step 3: Phosphoenolpyruvate <=> Oxaloacetate. Orthophosphate + Oxaloacetate <=> H2O + Phosphoenolpyruvate + CO2 (R00345, EC 4.1.1.31). Catalysed by phosphoenolpyruvate carboxylase: Ple7327_1687.
Step 4: Oxaloacetate <=> (S)-Malate. Reaction R00342 (Ple7327_1935), as in step 6 of module M00012.
Step 5: (S)-Malate <=> Fumarate. Reaction R01082 (Ple7327_2279), as in step 9 of module M00009.
Step 6: Fumarate <=> Succinate. Reaction R02164 (Ple7327_4246, Ple7327_4517, Ple7327_1820), as in step 8 of module M00009.
Step 7: Succinate <=> Succinyl-CoA. Reaction R00405 (Ple7327_0602, Ple7327_0603), as in step 7 of module M00009.
Step 8: Succinyl-CoA <=> 2-Oxoglutarate. Reaction R01197. No gene is listed for this step.
Step 9: 2-Oxoglutarate <=> Isocitrate. Reaction R00267 (Ple7327_3076), as in step 3 of module M00010.
Step 10: Isocitrate <=> cis-Aconitate. Reaction R01900 (Ple7327_1646), as in step 2 of module M00010.
Step 11: cis-Aconitate <=> Citrate. Reaction R01325 (Ple7327_1646), as in step 2 of module M00010.
Step 12: Citrate <=> (3S)-Citryl-CoA. Reaction R01322. No gene is listed for this step.
Step 13: (3S)-Citryl-CoA <=> Oxaloacetate + Acetyl-CoA. Reaction R00354. No gene is listed for this step.

## Tetrahydrofolate biosynthesis, GTP => THF (module M00126, partly present)
Step 1: GTP <=> Formamidopyrimidine nucleoside triphosphate. Reaction R00428 (Ple7327_1913, Ple7327_3852), as in step 1 of module M00988.
Step 2: Formamidopyrimidine nucleoside triphosphate <=> 2,5-Diaminopyrimidine nucleoside triphosphate. Reaction R05046 (Ple7327_1913, Ple7327_3852), as in step 2 of module M00988.
Step 3: 2,5-Diaminopyrimidine nucleoside triphosphate <=> 2,5-Diamino-6-(5'-triphosphoryl-3',4'-trihydroxy-2'-oxopentyl)-amino-4-oxopyrimidine. Reaction R05048 (Ple7327_1913, Ple7327_3852), as in step 3 of module M00988.
Step 4: 2,5-Diamino-6-(5'-triphosphoryl-3',4'-trihydroxy-2'-oxopentyl)-amino-4-oxopyrimidine <=> 7,8-Dihydroneopterin 3'-triphosphate. Reaction R04639 (Ple7327_1913, Ple7327_3852), as in step 4 of module M00988.
Step 5: 7,8-Dihydroneopterin 3'-triphosphate <=> Dihydroneopterin phosphate. Reaction R04638. No gene is listed for this step.
Step 6: Dihydroneopterin phosphate <=> 7,8-Dihydroneopterin. Reaction R04621. No gene is listed for this step.
- Alternative to steps 5-6: 7,8-Dihydroneopterin 3'-triphosphate <=> 7,8-Dihydroneopterin. 7,8-Dihydroneopterin 3'-triphosphate + 3 H2O <=> 7,8-Dihydroneopterin + 3 Orthophosphate (R04620, EC 3.1.3.1). Catalysed by alkaline phosphatase D: Ple7327_0042, Ple7327_3684.
Step 7: 7,8-Dihydroneopterin <=> 6-(Hydroxymethyl)-7,8-dihydropterin. 7,8-Dihydroneopterin <=> Glycolaldehyde + 6-(Hydroxymethyl)-7,8-dihydropterin (R03504, EC 4.1.2.25). Catalysed by 7,8-dihydroneopterin aldolase/epimerase/oxygenase: Ple7327_3258.
Step 8: 6-(Hydroxymethyl)-7,8-dihydropterin <=> 6-Hydroxymethyl-7,8-dihydropterin diphosphate. ATP + 6-(Hydroxymethyl)-7,8-dihydropterin <=> AMP + 6-Hydroxymethyl-7,8-dihydropterin diphosphate (R03503, EC 2.7.6.3). Catalysed by 2-amino-4-hydroxy-6-hydroxymethyldihydropteridine diphosphokinase: Ple7327_1090.
Step 9: From the product of step 7: 6-(Hydroxymethyl)-7,8-dihydropterin <=> Dihydropteroate. 6-(Hydroxymethyl)-7,8-dihydropterin + 4-Aminobenzoate <=> Dihydropteroate + H2O (R03066, EC 2.5.1.15). Catalysed by dihydropteroate synthase: Ple7327_1290.
Step 10: From the product of step 8: 6-Hydroxymethyl-7,8-dihydropterin diphosphate <=> Dihydropteroate. 6-Hydroxymethyl-7,8-dihydropterin diphosphate + 4-Aminobenzoate <=> Diphosphate + Dihydropteroate (R03067, EC 2.5.1.15). Catalysed by dihydropteroate synthase: Ple7327_1290.
Step 11: Dihydropteroate <=> Dihydrofolate. ATP + Dihydropteroate + L-Glutamate <=> ADP + Orthophosphate + Dihydrofolate (R02237, EC 6.3.2.12, 6.3.2.17). Catalysed by dihydrofolate synthase / folylpolyglutamate synthase: Ple7327_2967.
Step 12: Dihydrofolate <=> Tetrahydrofolate. Reaction R00936 or R00939. No gene is listed for this step.

## Photorespiration (module M00532, partly present)
Step 1: D-Ribulose 1,5-bisphosphate <=> 2-Phosphoglycolate + 3-Phospho-D-glycerate. D-Ribulose 1,5-bisphosphate + Oxygen <=> 3-Phospho-D-glycerate + 2-Phosphoglycolate (R03140, EC 4.1.1.39). Catalysed by ribulose-bisphosphate carboxylase large chain: Ple7327_0312; ribulose-bisphosphate carboxylase small chain: Ple7327_0314.
Step 2: 2-Phosphoglycolate <=> Glycolate. 2-Phosphoglycolate + H2O <=> Glycolate + Orthophosphate (R01334, EC 3.1.3.18). Catalysed by phosphoglycolate phosphatase: Ple7327_3102, Ple7327_4159.
Step 3: Glycolate + Oxygen <=> Glyoxylate + Hydrogen peroxide (R00475, EC 1.1.3.15). Catalysed by glycolate dehydrogenase FAD-linked subunit: Ple7327_0690; glycolate dehydrogenase FAD-binding subunit: Ple7327_2001; glycolate dehydrogenase iron-sulfur subunit: Ple7327_2000.
Step 4: Hydrogen peroxide => Oxygen. Reaction R00009. No gene is listed for this step.
Step 5: From the product of step 3: Glyoxylate + L-Glutamate <=> 2-Oxoglutarate + Glycine. Glycine + 2-Oxoglutarate <=> Glyoxylate + L-Glutamate (R00372, EC 2.6.1.44). Catalysed by alanine-glyoxylate transaminase / serine-glyoxylate transaminase / serine-pyruvate transaminase: Ple7327_3143.
- Alternative to step 5: Glyoxylate <=> Glycine. L-Alanine + Glyoxylate <=> Pyruvate + Glycine (R00369, EC 2.6.1.44). Catalysed by alanine-glyoxylate transaminase / serine-glyoxylate transaminase / serine-pyruvate transaminase: Ple7327_3143.
Step 6: Glycine <=> L-Serine. 5,10-Methylenetetrahydrofolate + Glycine + H2O <=> Tetrahydrofolate + L-Serine (R00945, EC 2.1.2.1). Catalysed by glycine hydroxymethyltransferase: Ple7327_2613.
Step 7: L-Serine + Glyoxylate <=> Hydroxypyruvate + Glycine (R00588, EC 2.6.1.45). Catalysed by alanine-glyoxylate transaminase / serine-glyoxylate transaminase / serine-pyruvate transaminase: Ple7327_3143.
Step 8: Hydroxypyruvate <=> D-Glycerate. D-Glycerate + NAD+ <=> Hydroxypyruvate + NADH + H+ (R01388, EC 1.1.1.26). Catalysed by glyoxylate reductase: Ple7327_2881.
Step 9: D-Glycerate <=> 3-Phospho-D-glycerate. ATP + D-Glycerate <=> ADP + 3-Phospho-D-glycerate (R01514, EC 2.7.1.31). Catalysed by D-glycerate 3-kinase: Ple7327_0998.
Step 10: From the product of step 7: Glycine <=> Ammonia. Reaction R01221 (Ple7327_4099, Ple7327_1260, Ple7327_0686, Ple7327_4098), as in step 4 of module M00621.

## Histidine biosynthesis, PRPP => histidine (module M00026, partly present)
Step 1: 5-Phospho-alpha-D-ribose 1-diphosphate <=> 1-(5-Phospho-D-ribosyl)-ATP. 1-(5-Phospho-D-ribosyl)-ATP + Diphosphate <=> ATP + 5-Phospho-alpha-D-ribose 1-diphosphate (R01071, EC 2.4.2.17). Catalysed by ATP phosphoribosyltransferase: Ple7327_4610; ATP phosphoribosyltransferase regulatory subunit: Ple7327_4298.
Step 2: 1-(5-Phospho-D-ribosyl)-ATP <=> Phosphoribosyl-AMP. 1-(5-Phospho-D-ribosyl)-ATP + H2O <=> Phosphoribosyl-AMP + Diphosphate (R04035, EC 3.6.1.31). Catalysed by phosphoribosyl-AMP cyclohydrolase / phosphoribosyl-ATP pyrophosphohydrolase: Ple7327_3441.
Step 3: Phosphoribosyl-AMP <=> 5-(5-Phospho-D-ribosylaminoformimino)-1-(5-phosphoribosyl)-imidazole-4-carboxamide. Phosphoribosyl-AMP + H2O <=> 5-(5-Phospho-D-ribosylaminoformimino)-1-(5-phosphoribosyl)-imidazole-4-carboxamide (R04037, EC 3.5.4.19). Catalysed by phosphoribosyl-AMP cyclohydrolase: Ple7327_3853; phosphoribosyl-AMP cyclohydrolase / phosphoribosyl-ATP pyrophosphohydrolase: Ple7327_3441.
Step 4: 5-(5-Phospho-D-ribosylaminoformimino)-1-(5-phosphoribosyl)-imidazole-4-carboxamide <=> N-(5'-Phospho-D-1'-ribulosylformimino)-5-amino-1-(5''-phospho-D-ribosyl)-4-imidazolecarboxamide (R04640, EC 5.3.1.16). Catalysed by phosphoribosylformimino-5-aminoimidazole carboxamide ribotide isomerase: Ple7327_2925.
Step 5: N-(5'-Phospho-D-1'-ribulosylformimino)-5-amino-1-(5''-phospho-D-ribosyl)-4-imidazolecarboxamide <=> D-erythro-1-(Imidazol-4-yl)glycerol 3-phosphate. N-(5'-Phospho-D-1'-ribulosylformimino)-5-amino-1-(5''-phospho-D-ribosyl)-4-imidazolecarboxamide + L-Glutamine <=> D-erythro-1-(Imidazol-4-yl)glycerol 3-phosphate + 1-(5'-Phosphoribosyl)-5-amino-4-imidazolecarboxamide + L-Glutamate (R04558, EC 4.3.2.10). Catalysed by imidazole glycerol-phosphate synthase subunit HisF: Ple7327_2966; imidazole glycerol-phosphate synthase subunit HisH: Ple7327_2600.
Step 6: D-erythro-1-(Imidazol-4-yl)glycerol 3-phosphate <=> 3-(Imidazol-4-yl)-2-oxopropyl phosphate. D-erythro-1-(Imidazol-4-yl)glycerol 3-phosphate <=> 3-(Imidazol-4-yl)-2-oxopropyl phosphate + H2O (R03457, EC 4.2.1.19). Catalysed by imidazoleglycerol-phosphate dehydratase: Ple7327_3342.
Step 7: 3-(Imidazol-4-yl)-2-oxopropyl phosphate <=> L-Histidinol phosphate. L-Histidinol phosphate + 2-Oxoglutarate <=> 3-(Imidazol-4-yl)-2-oxopropyl phosphate + L-Glutamate (R03243, EC 2.6.1.9). Catalysed by histidinol-phosphate aminotransferase: Ple7327_4575.
Step 8: L-Histidinol phosphate <=> L-Histidinol. Reaction R03013. No gene is listed for this step.
Step 9: L-Histidinol <=> L-Histidinal. L-Histidinol + NAD+ <=> L-Histidinal + NADH + H+ (R03012, EC 1.1.1.23). Catalysed by histidinol dehydrogenase: Ple7327_4002, Ple7327_4126.
Step 10: L-Histidinal <=> L-Histidine. L-Histidinal + H2O + NAD+ <=> L-Histidine + NADH + H+ (R01163, EC 1.1.1.23). Catalysed by histidinol dehydrogenase: Ple7327_4002, Ple7327_4126.

## Methionine salvage pathway (module M00034, partly present)
Step 1: L-Methionine <=> S-Adenosyl-L-methionine. Orthophosphate + Diphosphate + S-Adenosyl-L-methionine <=> ATP + L-Methionine + H2O (R00177, EC 2.5.1.6). Catalysed by S-adenosylmethionine synthetase: Ple7327_0401, Ple7327_1013, Ple7327_1375, Ple7327_2156, Ple7327_3019.
Step 2: S-Adenosyl-L-methionine <=> S-Adenosylmethioninamine. Reaction R00178 (Ple7327_0837), as in step 3 of module M00133.
Step 3: S-Adenosylmethioninamine <=> 5'-Methylthioadenosine. Reaction R01920 (Ple7327_2328, Ple7327_2607), as in step 4 of module M00133.
Step 4: 5'-Methylthioadenosine <=> 5-Methylthio-D-ribose. Reaction R01401. No gene is listed for this step.
Step 5: 5-Methylthio-D-ribose <=> S-Methyl-5-thio-D-ribose 1-phosphate. Reaction R04143. No gene is listed for this step.
- Alternative to steps 4-5: 5'-Methylthioadenosine <=> S-Methyl-5-thio-D-ribose 1-phosphate. 5'-Methylthioadenosine + Orthophosphate <=> Adenine + S-Methyl-5-thio-D-ribose 1-phosphate (R01402, EC 2.4.2.28). Catalysed by 5'-methylthioadenosine phosphorylase: Ple7327_0371; purine-nucleoside/S-methyl-5'-thioadenosine phosphorylase / adenosine deaminase: Ple7327_4100.
Step 6: S-Methyl-5-thio-D-ribose 1-phosphate <=> S-Methyl-5-thio-D-ribulose 1-phosphate (R04420, EC 5.3.1.23). Catalysed by methylthioribose-1-phosphate isomerase: Ple7327_4279.
Step 7: S-Methyl-5-thio-D-ribulose 1-phosphate <=> 2,3-Diketo-5-methylthiopentyl-1-phosphate. S-Methyl-5-thio-D-ribulose 1-phosphate <=> 2,3-Diketo-5-methylthiopentyl-1-phosphate + H2O (R07392, EC 4.2.1.109). Catalysed by methylthioribulose-1-phosphate dehydratase: Ple7327_2375.
Step 8: 2,3-Diketo-5-methylthiopentyl-1-phosphate <=> 2-Hydroxy-3-keto-5-methylthiopentenyl-1-phosphate (R07393, EC 5.3.2.5). Catalysed by 2,3-diketo-5-methylthiopentyl-1-phosphate enolase: Ple7327_0641.
